Porphyrin and chlorophyll metabolism in Gardnerella vaginalis
Subsystem of 2702.337 (emmamglass/bacterialvaginosis_interactions), a genome-scale metabolic model of Gardnerella vaginalis. It holds 8 reactions and 10 genes.
The model file names no subsystems; reactions are grouped by the subsystem or pathway that their identifiers have in BiGG, VMH, KEGG or MetaCyc, so a group may be only a fragment of its pathway.
The model names genes by KEGG entries, such as ssan:NX02_18490. These are probably homologs, not this organism's own genes.

- Mg + Protoporphyrin + H2O + ATP ⇌ Mg-protoporphyrin IX + ADP + Phosphate + 3 H+ in the cytosol. Magnesium-protoporphyrin IX chelatase (EC 6.6.1.1), encoded by ssan:NX02_18490 or mka:MK0192.
- S-Adenosyl-L-methionine + Cobalt-precorrin 5B ⇌ S-Adenosyl-homocysteine + Cobalt-precorrin 6 + H+ in the cytosol. S-Adenosyl-L-Methionine:Cobalt-Precorrin-5B (C1)-Methyltransferase (EC 2.1.1.195), encoded by fpra:CG447_11805 or pth:PTH_0951 or fpa:FPR_29210.
- Adenosyl cobyrinate diamide + 4 H2O + 4 ATP + 4 L-Glutamine ⇌ Adenosylcobyric acid + 4 ADP + 4 Phosphate + 4 L-Glutamate + 4 H+ in the cytosol. adenosylcobyric acid synthase (glutamine-hydrolysing) (EC 6.3.5.10), encoded by fpra:CG447_11875.
- CoproporphyrinogenIII + 2 S-Adenosyl-L-methionine ⇌ 2 L-Methionine + ProtoporphyrinogenIX + 2 5'-Deoxyadenosine + 2 CO2 in the cytosol. Coproporphyrinogen-Iii:S-Adenosyl-L-Methionine Oxidoreductase(Decarboxylating) (EC 1.3.98.3, 1.3.99.22), encoded by dfo:Dform_00671.
- Co2+ + Sirohydrochlorin ⇌ Cobalt-precorrin 2 + 2 H+ in the cytosol. Anaerobic Cobalt Chelatase (EC 4.99.1.3), encoded by kal:KALB_1452.
- alpha-Ribazole 5'-phosphate + H2O → alpha-Ribazole + Phosphate in the cytosol. alpha-ribazole 5-phosphate phosphatase (EC 3.1.3.73), encoded by cjk:jk0669.
- L-Glutamate1-semialdehyde ⇌ 5-Aminolevulinate in the cytosol. (S)-4-Amino-5-oxopentanoate 4,5-aminomutase (EC 5.4.3.8), encoded by ckp:ckrop_1905.
- 4 Fe2+ + O2 + 4 H+ ⇌ 4 fe3 + 2 H2O in the cytosol. Fe(II):oxygen oxidoreductase (EC 1.16.3.1), no gene assigned.

Genes: ssan:NX02_18490, mka:MK0192, fpra:CG447_11805, pth:PTH_0951, fpa:FPR_29210, fpra:CG447_11875, dfo:Dform_00671, kal:KALB_1452, cjk:jk0669, ckp:ckrop_1905